Mannan Metabolism in an organism or community that the file does not name
Subsystem of D2R18 (sirno/niche_expansion_data), a genome-scale metabolic model of an organism or community that the file does not name. It holds 7 reactions and 1 gene.
The model file names no subsystems; reactions are grouped by the subsystem or pathway that their identifiers have in BiGG, VMH, KEGG or MetaCyc, so a group may be only a fragment of its pathway.

reaction | equation | compartment | EC | gene rule | PMID
GALMAN4: Hydrolysis of galactomannan | 3 H2O + Galactomannan(n=4 repeat units mannose, alpha-1,4 man) => D-Galactose + 3 D-Mannose | cytosol | - | SEED_fig_6666666_289147_peg_3430 | -
GALMAN6: Hydrolysis of galactomannan | 5 H2O + Galactomannan(n=6 repeat units mannose, alpha-1,4 man) => 2 D-Galactose + 4 D-Mannose | cytosol | - | SEED_fig_6666666_289147_peg_3430 | -
GLCMAN4: Hydrolysis of glucomannan | 3 H2O + Glucomannan (n=4 repeat units, glc beta-1,4 man) => D-Glucose + 3 D-Mannose | cytosol | - | SEED_fig_6666666_289147_peg_3430 | -
GLCMAN6: Hydrolysis of glucomannan | 5 H2O + Glucomannan (n=6 repeat units, glc beta-1,4 man) => 2 D-Glucose + 4 D-Mannose | cytosol | - | SEED_fig_6666666_289147_peg_3430 | -
MANA3: Mannase | H2O + Mannotetraose => D-Mannose + Mannotriose (beta-1,4) | cytosol | - | SEED_fig_6666666_289147_peg_3430 | -
MANA2: Mannase | H2O + Mannotriose (beta-1,4) => D-Mannose + Mannobiose (beta-1,4) | cytosol | - | SEED_fig_6666666_289147_peg_3430 | -
MANA1: Mannase | H2O + Mannobiose (beta-1,4) => 2 D-Mannose | cytosol | - | SEED_fig_6666666_289147_peg_3430 | -